Model Exported from COBRA Toolbox (emilpaulitz/PCM): MetaCyc:chorismate biosynthesis from 3-dehydroquinate
Organism: Arabidopsis thaliana
5 reactions and 3 genes.

reaction | equation | compartment | EC | gene rule | PMID
R03084: 3-dehydroquinate hydro-lyase | 3-Dehydroquinate <-> H2O, water + 3-Dehydroshikimate | chloroplast | 4.2.1.10 | - | -
R02413: shikimate:NADP+ 3-oxidoreductase | NADPH + H+, proton + 3-Dehydroshikimate -> NADP+ + Shikimate | chloroplast | 1.1.1.25, 1.1.1.282 | - | -
SAK_h: SA kinase | Adenosine 5-triphosphate + Shikimate -> Adenosine 5-diphosphate + H+, proton + Shikimate 3-phosphate | chloroplast | 2.7.1.71 | - | -
R03460: phosphoenolpyruvate:3-phosphoshikimate 5-O-(1-carboxyvinyl)-transferase | Phosphoenolpyruvate + Shikimate 3-phosphate <-> Orthophosphate + 5-Enolpyruvyl-shikimate-3-phosphate | chloroplast | 2.5.1.19 | LOC107796782 or LOC107813883 | -
R01714: 5-O-(1-Carboxyvinyl)-3-phosphoshikimate phosphate-lyase (chorismate-forming) | 5-Enolpyruvyl-shikimate-3-phosphate -> Orthophosphate + Chorismate | chloroplast | 4.2.3.5 | LOC107769690 | -